A KEGG organism pathway
Organism: Haloferax volcanii DS2 (Prokaryotes > Archaea > Methanobacteriota > Haloferax)
Projected from a reference pathway through KEGG orthologs, so not all of it need apply to this organism.

[Reactions]
* L-Glutamate => L-Glutamyl 5-phosphate. ATP + L-Glutamate <=> ADP + L-Glutamyl 5-phosphate (R00239, EC 2.7.2.11). Catalysed by glutamate 5-kinase: proB (HVO_1371).
* L-Glutamyl 5-phosphate => L-Glutamate 5-semialdehyde. L-Glutamate 5-semialdehyde + Orthophosphate + NADP+ <=> L-Glutamyl 5-phosphate + NADPH + H+ (R03313, EC 1.2.1.41). Catalysed by glutamate-5-semialdehyde dehydrogenase: proA (HVO_1370).

The pathway described above: Carbapenem biosynthesis - Haloferax volcanii DS2
KEGG pathway hvo00332
Class: Metabolism > Biosynthesis of other secondary metabolites
